Alternate Carbon and Nitrogen source, Amines and Polyamines Metabolism in an organism or community that the file does not name
Subsystem of P1_A2 (Mvgnu/glyclact), a genome-scale metabolic model of an organism or community that the file does not name. It holds 8 reactions and 7 genes.
The model file names no subsystems; reactions are grouped by the subsystem or pathway that their identifiers have in BiGG, VMH, KEGG or MetaCyc, so a group may be only a fragment of its pathway.

1. CHOLINE-SULFATASE-RXN (CHOLSH), EC 3.1.6.6
   Choline sulfate + H2O -> Choline + H+ + Sulfate  (cytosol)
   Genes: AJJDEDNH_01891
   Rhea 20820, 20821; KEGG R01028; MetaNetX MNXR96704

2. Carnitine 3 dehydrogenase (CRNDH)
   L-Carnitine + Nicotinamide adenine dinucleotide -> 3 dehydrocarnitine + H+ + Nicotinamide adenine dinucleotide - reduced  (cytosol)

3. 3 oxoacid CoA transferase  Succinyl CoA dehydrocarnitine (OCOAT4)
   3 dehydrocarnitine + Succinyl-CoA -> 3 dehydrocarnitine coenzyme A + Succinate  (cytosol)
   Genes: AJJDEDNH_02671 and AJJDEDNH_02672

4. Glycine betaine CoA C acetyltransferase (GLYBACT1r)
   Coenzyme A + 3 dehydrocarnitine coenzyme A <-> Acetyl-CoA + Glycine betaine coenzyme A  (cytosol)
   Genes: AJJDEDNH_00066 or AJJDEDNH_02673

5. Glycine betaine CoA thioesterase (GLYBCOAT)
   Glycine betaine coenzyme A + H2O -> Coenzyme A + Glycine betaine + H+  (cytosol)

6. Glycine betaine demethylase (GBDM)
   Glycine betaine + H2O + O2 -> N,N-Dimethylglycine + Formaldehyde + Hydrogen peroxide  (cytosol)

7. Dimethylglycine dehydrogenase (DMGDH2)
   N,N-Dimethylglycine + H2O + Nicotinamide adenine dinucleotide <-> Formaldehyde + H+ + Nicotinamide adenine dinucleotide - reduced + Sarcosine  (cytosol)
   Genes: AJJDEDNH_02289 and AJJDEDNH_03771

8. Gamma glutamyl gamma aminobutyric acid dehydrogenase (GGGABADxr)
   Gamma-glutamyl-gamma-butyraldehyde + H2O + Nicotinamide adenine dinucleotide <-> Gamma-glutamyl-gamma aminobutyric acid + 2 H+ + Nicotinamide adenine dinucleotide - reduced  (cytosol)

Genes: AJJDEDNH_01891, AJJDEDNH_02289, AJJDEDNH_03771, AJJDEDNH_00066, AJJDEDNH_02673, AJJDEDNH_02671, AJJDEDNH_02672